reductive glycine pathway of autotrophic CO2 fixation in an organism or community that the file does not name
Subsystem of MAGs_co_12129 (ParkinsonLab/ChickenGIT_modeling), a genome-scale metabolic model of an organism or community that the file does not name. It holds 5 reactions and 4 genes.

- ATP + Acetate <=> ADP + Acetylphosphate in the cytosol. ATP:acetate phosphotransferase (EC 2.7.2.1), encoded by MAGs_co_12129_fna7_78549_77356.
- ATP + Formate + Tetrahydrofolate => ADP + Phosphate + 10-Formyltetrahydrofolate in the cytosol. Formate:tetrahydrofolate ligase (ADP-forming) (EC 6.3.4.3), encoded by MAGs_co_12129_fna1_100874_102526.
- H2O + 5-10-Methenyltetrahydrofolate <=> H+ + 10-Formyltetrahydrofolate in the cytosol. 5,10-Methenyltetrahydrofolate 5-hydrolase(decyclizing) (EC 3.5.4.9), encoded by MAGs_co_12129_fna7_18072_17260.
- NADP + 5-10-Methylenetetrahydrofolate <=> NADPH + 5-10-Methenyltetrahydrofolate in the cytosol. 5,10-methylenetetrahydrofolate:NADP+ oxidoreductase (EC 1.5.1.5), encoded by MAGs_co_12129_fna7_18072_17260.
- H+ + Acetyl-CoA + CO2 + 2 Reducedferredoxin <=> Pyruvate + CoA + 2 Oxidizedferredoxin in the cytosol. pyruvate ferredoxin oxidoreductase (EC 1.2.7.1), encoded by MAGs_co_12129_fna24_1834_5331.